Butanoate metabolism in Lacticaseibacillus paracasei subsp. paracasei
Subsystem of Lactobacillus paracasei subsp. paracasei CNCM I-4649 (Tjmoutinho/Lactobacillus), a genome-scale metabolic model of Lacticaseibacillus paracasei subsp. paracasei. It holds 3 reactions and 5 genes.
The model file names no subsystems; reactions are grouped by the subsystem or pathway that their identifiers have in BiGG, VMH, KEGG or MetaCyc, so a group may be only a fragment of its pathway.

1. (R)-Acetoin racemase, EC 5.1.2.4
   ACTN ⇌ (S)-Acetoin  (cytosol)
   Genes: 1256211_._3_._peg_._1241 or 1256211_._3_._peg_._2764

2. rxn02527, EC 1.1.1.-
   NADH + H+ + Butanal ⇌ NAD + n-Butanol  (cytosol)
   Genes: 1256211_._3_._peg_._2008 or 1256211_._3_._peg_._2038

3. Acetoacetate:CoA ligase (AMP-forming), EC 6.2.1.16
   ATP + CoA + Acetoacetate → PPi + AMP + H+ + Acetoacetyl-CoA  (cytosol)
   Genes: 1256211_._3_._peg_._2524

Genes: 1256211_._3_._peg_._1241, 1256211_._3_._peg_._2764, 1256211_._3_._peg_._2008, 1256211_._3_._peg_._2038, 1256211_._3_._peg_._2524